Cardiolipin Biosynthesis CL(20:4(5Z,8Z,11Z,14Z)/18:4(6Z,9Z,12Z,15Z)/20:2(11Z,14Z)/20:4(5Z,8Z,11Z,14Z)) (SMP0244366)

Organism: Homo sapiens
Category: Metabolite Pathway / Metabolic

Reactions among these elements:
1. Dihydroxyacetone phosphate + NADH => Glycerol 3-phosphate + NAD; catalyst: Glycerol-3-phosphate dehydrogenase [NAD(+)], cytoplasmic (GPD1)
2. Arachidonyl-CoA + Glycerol 3-phosphate => Coenzyme A + LysoPA(20:4(5Z,8Z,11Z,14Z)/0:0); catalyst: Glycerol-3-phosphate acyltransferase (GPAM)

Proteins:
Glycerol-3-phosphate dehydrogenase [NAD(+)], cytoplasmic (GPD1, P21695); 1-Acyl-sn-glycerol-3-phosphate acyltransferase epsilon (AGPAT5, Q9NUQ2); Phosphatidate cytidylyltransferase 2 (CDS2, O95674); CDP-diacylglycerol--glycerol-3-phosphate 3-phosphatidyltransferase, mitochondrial (PGS1, Q32NB8); Phosphatidylglycerophosphatase and protein-tyrosine phosphatase 1 (PTPMT1, Q8WUK0); Cardiolipin synthase (CRLS1, Q9UJA2); Glycerol-3-phosphate acyltransferase

Genes in the diagram:
GPAM

Metabolites:
Arachidonyl-CoA; Coenzyme A; Cytidine monophosphate; Cytidine triphosphate; Dihydroxyacetone phosphate; Glycerol 3-phosphate; Hydrogen Ion; LysoPA(20:4(5Z,8Z,11Z,14Z)/0:0); NAD; NADH; PA(20:4(5Z,8Z,11Z,14Z)/18:4(6Z,9Z,12Z,15Z)); PG(16:0/16:0); Phosphate; Pyrophosphate; Stearidonoyl-CoA; Water

Summary:
Cardiolipin (CL) is an important component of the inner mitochondrial membrane where it constitutes about 20% of the total lipid composition. It is essential for the optimal function of numerous enzymes that are involved in mitochondrial energy metabolism (Wikipedia). Cardiolipin biosynthesis occurs mainly in the mitochondria, but there also exists an alternative synthesis route for CDP-diacylglycerol that takes place in the endoplasmic reticulum. This second route may supplement this pathway. All membrane-localized enzymes are coloured dark green in the image. First, dihydroxyacetone phosphate (or glycerone phosphate) from glycolysis is used by the cytosolic enzyme glycerol-3-phosphate dehydrogenase [NAD(+)] to synthesize sn-glycerol 3-phosphate. Second, the mitochondrial outer membrane enzyme glycerol-3-phosphate acyltransferase esterifies an acyl-group to the sn-1 position of sn-glycerol 3-phosphate to form 1-acyl-sn-glycerol 3-phosphate (lysophosphatidic acid or LPA). Third, the enzyme 1-acyl-sn-glycerol-3-phosphate acyltransferase converts LPA into phosphatidic acid (PA or 1,2-diacyl-sn-glycerol 3-phosphate) by esterifying an acyl-group to the sn-2 position of the glycerol backbone. PA is then transferred to the inner mitochondrial membrane to continue cardiolipin synthesis. Fourth, magnesium-dependent phosphatidate cytidylyltransferase catalyzes the conversion of PA into CDP-diacylglycerol. Fifth, CDP-diacylglycerol--glycerol-3-phosphate 3-phosphatidyltransferase synthesizes phosphatidylglycerophosphate (PGP). Sixth, phosphatidylglycerophosphatase and protein-tyrosine phosphatase dephosphorylates PGP to form phosphatidylglycerol (PG). Last, cardiolipin synthase catalyzes the synthesis of cardiolipin by transferring a phosphatidyl group from a second CDP-diacylglycerol to PG. It requires a divalent metal cation cofactor.

References:
PMID 16678169, PMID 21173190, PMID 22409430, PMID 16460752, PMID 24549054, PMID 7772607, PMID 14702039, PMID 17974005